One subsystem of Generic genome-scale metabolic model of Homo sapiens (QuantitativeBiology/ai-hackathon-humangem), a genome-scale metabolic model of Homo sapiens: 76 reactions and 13 genes.

1. alpha-L-fucosidase (keratan sulfate I), EC 3.2.1.51
   H2O + keratan sulfate I -> 6-deoxy-L-galactose + keratan sulfate I, degradation product 1  (extracellular)
   Genes: FUCA2 or FUCA1

2. alpha-L-fucosidase (keratan sulfate I), EC 3.2.1.51
   H2O + keratan sulfate I -> 6-deoxy-L-galactose + keratan sulfate I, degradation product 1  (lysosome)
   Genes: FUCA2 or FUCA1

3. aspartylglucosaminidase (keratan sulfate I, degradation product 1), EC 3.5.1.26
   H2O + keratan sulfate I, degradation product 1 -> [protein]-L-asparagine + keratan sulfate I, degradation product 2  (lysosome)
   Genes: AGA

4. endo-beta-N-acetylglucosaminidase (keratan sulfate I, degradation product 2), EC 3.2.1.96
   H2O + keratan sulfate I, degradation product 2 -> keratan sulfate I, degradation product 3 + N-acetylglucosamine  (lysosome)
   Genes: ENGASE

5. N-acetylgalactosamine-6-sulfatase (keratan sulfate I, degradation product 3), EC 3.1.6.4, 3.2.1.18, 3.2.1.23, 3.4.16.5
   H2O + keratan sulfate I, degradation product 3 -> keratan sulfate I, degradation product 4 + N-acetylneuraminate  (lysosome)
   Genes: CTSA and GALNS and GLB1 and NEU1

6. N-acetylgalactosamine-6-sulfatase (keratan sulfate I, degradation product 4), EC 3.1.6.4, 3.2.1.18, 3.2.1.23, 3.4.16.5
   H2O + keratan sulfate I, degradation product 4 -> H+ + keratan sulfate I, degradation product 5 + sulfate  (lysosome)
   Genes: CTSA and GALNS and GLB1 and NEU1

7. N-acetylgalactosamine-6-sulfatase (keratan sulfate I, degradation product 5), EC 3.1.6.4, 3.2.1.18, 3.2.1.23, 3.4.16.5
   2 H2O + keratan sulfate I, degradation product 5 -> 2 galactose + keratan sulfate I, degradation product 6  (lysosome)
   Genes: CTSA and GALNS and GLB1 and NEU1

8. glucosamine (N-acetyl)-6-sulfatase (keratan sulfate I, degradation product 6), EC 3.1.6.14
   H2O + keratan sulfate I, degradation product 6 -> H+ + keratan sulfate I, degradation product 7 + sulfate  (lysosome)
   Genes: GNS

9. beta-N-acetylhexosaminidase (keratan sulfate I, degradation product 7), EC 3.2.1.52
   2 H2O + keratan sulfate I, degradation product 7 -> keratan sulfate I, degradation product 8 + 2 N-acetylglucosamine  (lysosome)
   Genes: HEXB or HEXD or HEXA

10. N-acetylgalactosamine-6-sulfatase (keratan sulfate I, degradation product 8), EC 3.1.6.4, 3.2.1.18, 3.2.1.23, 3.4.16.5
   H2O + keratan sulfate I, degradation product 8 -> galactose + keratan sulfate I, degradation product 9  (lysosome)
   Genes: CTSA and GALNS and GLB1 and NEU1

11. glucosamine (N-acetyl)-6-sulfatase (keratan sulfate I, degradation product 9), EC 3.1.6.14
   H2O + keratan sulfate I, degradation product 9 -> H+ + keratan sulfate I, degradation product 10 + sulfate  (lysosome)
   Genes: GNS

12. beta-N-acetylhexosaminidase (keratan sulfate I, degradation product 10), EC 3.2.1.52
   H2O + keratan sulfate I, degradation product 10 -> keratan sulfate I, degradation product 11 + N-acetylglucosamine  (lysosome)
   Genes: HEXB or HEXD or HEXA

13. N-acetylgalactosamine-6-sulfatase (keratan sulfate I, degradation product 11), EC 3.1.6.4, 3.2.1.18, 3.2.1.23, 3.4.16.5
   H2O + keratan sulfate I, degradation product 11 -> galactose + keratan sulfate I, degradation product 12  (lysosome)
   Genes: CTSA and GALNS and GLB1 and NEU1

14. glucosamine (N-acetyl)-6-sulfatase (keratan sulfate I, degradation product 12), EC 3.1.6.14
   H2O + keratan sulfate I, degradation product 12 -> H+ + keratan sulfate I, degradation product 13 + sulfate  (lysosome)
   Genes: GNS

15. beta-N-acetylhexosaminidase (keratan sulfate I, degradation product 13), EC 3.2.1.52
   H2O + keratan sulfate I, degradation product 13 -> keratan sulfate I, degradation product 14 + N-acetylglucosamine  (lysosome)
   Genes: HEXB or HEXD or HEXA

16. N-acetylgalactosamine-6-sulfatase (keratan sulfate I, degradation product 14), EC 3.1.6.4, 3.2.1.18, 3.2.1.23, 3.4.16.5
   H2O + keratan sulfate I, degradation product 14 -> galactose + keratan sulfate I, degradation product 15  (lysosome)
   Genes: CTSA and GALNS and GLB1 and NEU1

17. glucosamine (N-acetyl)-6-sulfatase (keratan sulfate I, degradation product 15), EC 3.1.6.14
   H2O + keratan sulfate I, degradation product 15 -> H+ + keratan sulfate I, degradation product 16 + sulfate  (lysosome)
   Genes: GNS

18. beta-N-acetylhexosaminidase (keratan sulfate I, degradation product 16), EC 3.2.1.52
   H2O + keratan sulfate I, degradation product 16 -> keratan sulfate I, degradation product 17 + N-acetylglucosamine  (lysosome)
   Genes: HEXB or HEXD or HEXA

19. N-acetylgalactosamine-6-sulfatase (keratan sulfate I, degradation product 17), EC 3.1.6.4, 3.2.1.18, 3.2.1.23, 3.4.16.5
   H2O + keratan sulfate I, degradation product 17 -> galactose + keratan sulfate I, degradation product 18  (lysosome)
   Genes: CTSA and GALNS and GLB1 and NEU1

20. glucosamine (N-acetyl)-6-sulfatase (keratan sulfate I, degradation product 18), EC 3.1.6.14
   H2O + keratan sulfate I, degradation product 18 -> H+ + keratan sulfate I, degradation product 19 + sulfate  (lysosome)
   Genes: GNS

21. beta-N-acetylhexosaminidase (keratan sulfate I, degradation product 19), EC 3.2.1.52
   H2O + keratan sulfate I, degradation product 19 -> keratan sulfate I, degradation product 20 + N-acetylglucosamine  (lysosome)
   Genes: HEXB or HEXD or HEXA

22. N-acetylgalactosamine-6-sulfatase (keratan sulfate I, degradation product 20), EC 3.1.6.4, 3.2.1.18, 3.2.1.23, 3.4.16.5
   H2O + keratan sulfate I, degradation product 20 -> galactose + keratan sulfate I, degradation product 21  (lysosome)
   Genes: CTSA and GALNS and GLB1 and NEU1

23. glucosamine (N-acetyl)-6-sulfatase (keratan sulfate I, degradation product 21), EC 3.1.6.14
   H2O + keratan sulfate I, degradation product 21 -> H+ + keratan sulfate I, degradation product 22 + sulfate  (lysosome)
   Genes: GNS

24. beta-N-acetylhexosaminidase (keratan sulfate I, degradation product 22), EC 3.2.1.52
   H2O + keratan sulfate I, degradation product 22 -> keratan sulfate I, degradation product 23 + N-acetylglucosamine  (lysosome)
   Genes: HEXB or HEXD or HEXA

25. N-acetylgalactosamine-6-sulfatase (keratan sulfate I, degradation product 23), EC 3.1.6.4, 3.2.1.18, 3.2.1.23, 3.4.16.5
   H2O + keratan sulfate I, degradation product 23 -> galactose + keratan sulfate I, degradation product 24  (lysosome)
   Genes: CTSA and GALNS and GLB1 and NEU1

26. glucosamine (N-acetyl)-6-sulfatase (keratan sulfate I, degradation product 24), EC 3.1.6.14
   H2O + keratan sulfate I, degradation product 24 -> H+ + keratan sulfate I, degradation product 25 + sulfate  (lysosome)
   Genes: GNS

27. beta-N-acetylhexosaminidase (keratan sulfate I, degradation product 25), EC 3.2.1.52
   H2O + keratan sulfate I, degradation product 25 -> keratan sulfate I, degradation product 26 + N-acetylglucosamine  (lysosome)
   Genes: HEXB or HEXD or HEXA

28. N-acetylgalactosamine-6-sulfatase (keratan sulfate I, degradation product 26), EC 3.1.6.4, 3.2.1.18, 3.2.1.23, 3.4.16.5
   H2O + keratan sulfate I, degradation product 26 -> galactose + keratan sulfate I, degradation product 27  (lysosome)
   Genes: CTSA and GALNS and GLB1 and NEU1

29. glucosamine (N-acetyl)-6-sulfatase (keratan sulfate I, degradation product 27), EC 3.1.6.14
   H2O + keratan sulfate I, degradation product 27 -> H+ + keratan sulfate I, degradation product 28 + sulfate  (lysosome)
   Genes: GNS

30. beta-N-acetylhexosaminidase (keratan sulfate I, degradation product 28), EC 3.2.1.52
   H2O + keratan sulfate I, degradation product 28 -> keratan sulfate I, degradation product 29 + N-acetylglucosamine  (lysosome)
   Genes: HEXB or HEXD or HEXA

31. N-acetylgalactosamine-6-sulfatase (keratan sulfate I, degradation product 29), EC 3.1.6.4, 3.2.1.18, 3.2.1.23, 3.4.16.5
   H2O + keratan sulfate I, degradation product 29 -> galactose + keratan sulfate I, degradation product 30  (lysosome)
   Genes: CTSA and GALNS and GLB1 and NEU1

32. glucosamine (N-acetyl)-6-sulfatase (keratan sulfate I, degradation product 30), EC 3.1.6.14
   H2O + keratan sulfate I, degradation product 30 -> H+ + keratan sulfate I, degradation product 31 + sulfate  (lysosome)
   Genes: GNS

33. beta-N-acetylhexosaminidase (keratan sulfate I, degradation product 31), EC 3.2.1.52
   H2O + keratan sulfate I, degradation product 31 -> keratan sulfate I, degradation product 32 + N-acetylglucosamine  (lysosome)
   Genes: HEXB or HEXD or HEXA

34. N-acetylgalactosamine-6-sulfatase (keratan sulfate I, degradation product 32), EC 3.1.6.4, 3.2.1.18, 3.2.1.23, 3.4.16.5
   H2O + keratan sulfate I, degradation product 32 -> galactose + keratan sulfate I, degradation product 33  (lysosome)
   Genes: CTSA and GALNS and GLB1 and NEU1

35. glucosamine (N-acetyl)-6-sulfatase (keratan sulfate I, degradation product 33), EC 3.1.6.14
   H2O + keratan sulfate I, degradation product 33 -> H+ + keratan sulfate I, degradation product 34 + sulfate  (lysosome)
   Genes: GNS

36. beta-N-acetylhexosaminidase (keratan sulfate I, degradation product 34), EC 3.2.1.52
   H2O + keratan sulfate I, degradation product 34 -> keratan sulfate I, degradation product 35 + N-acetylglucosamine  (lysosome)
   Genes: HEXB or HEXD or HEXA

37. N-acetylgalactosamine-6-sulfatase (keratan sulfate I, degradation product 35), EC 3.1.6.4, 3.2.1.18, 3.2.1.23, 3.4.16.5
   H2O + keratan sulfate I, degradation product 35 -> galactose + keratan sulfate I, degradation product 36  (lysosome)
   Genes: CTSA and GALNS and GLB1 and NEU1

38. glucosamine (N-acetyl)-6-sulfatase (keratan sulfate I, degradation product 36), EC 3.1.6.14
   H2O + keratan sulfate I, degradation product 36 -> H+ + keratan sulfate I, degradation product 37 + sulfate  (lysosome)
   Genes: GNS

39. beta-N-acetylhexosaminidase (keratan sulfate I, degradation product 37), EC 3.2.1.52
   H2O + keratan sulfate I, degradation product 37 -> keratan sulfate I, degradation product 38 + N-acetylglucosamine  (lysosome)
   Genes: HEXB or HEXD or HEXA

40. N-acetylgalactosamine-6-sulfatase (keratan sulfate I, degradation product 38), EC 3.1.6.4, 3.2.1.18, 3.2.1.23, 3.4.16.5
   H2O + keratan sulfate I, degradation product 38 -> galactose + keratan sulfate I, degradation product 39  (lysosome)
   Genes: CTSA and GALNS and GLB1 and NEU1

41. beta-N-acetylhexosaminidase (keratan sulfate I, degradation product 39), EC 3.2.1.52
   H2O + keratan sulfate I, degradation product 39 -> keratan sulfate I, degradation product 40 + N-acetylglucosamine  (lysosome)
   Genes: HEXB or HEXD or HEXA

42. N-acetylgalactosamine-6-sulfatase (keratan sulfate I, degradation product 40), EC 3.1.6.4, 3.2.1.18, 3.2.1.23, 3.4.16.5
   H2O + keratan sulfate I, degradation product 40 -> galactose + keratan sulfate I, degradation product 41  (lysosome)
   Genes: CTSA and GALNS and GLB1 and NEU1

43. beta-N-acetylhexosaminidase (keratan sulfate I, degradation product 41), EC 3.2.1.52
   H2O + keratan sulfate I, degradation product 41 -> (alpha-D-mannosyl)2-beta-D-mannosyl-N-acetylglucosamine + N-acetylglucosamine  (lysosome)
   Genes: HEXB or HEXD or HEXA

44. beta-N-acetylhexosaminidase (keratan sulfate I, degradation product 36), EC 3.2.1.52
   2 H2O + keratan sulfate I, degradation product 36 -> H+ + keratan sulfate I, degradation product 38 + N-acetylglucosamine + sulfate  (lysosome)
   Genes: HEXB or HEXD or HEXA

45. beta-N-acetylhexosaminidase (keratan sulfate I, degradation product 33), EC 3.2.1.52
   2 H2O + keratan sulfate I, degradation product 33 -> H+ + keratan sulfate I, degradation product 35 + N-acetylglucosamine + sulfate  (lysosome)
   Genes: HEXB or HEXD or HEXA

46. beta-N-acetylhexosaminidase (keratan sulfate I, degradation product 30), EC 3.2.1.52
   2 H2O + keratan sulfate I, degradation product 30 -> H+ + keratan sulfate I, degradation product 32 + N-acetylglucosamine + sulfate  (lysosome)
   Genes: HEXB or HEXD or HEXA

47. beta-N-acetylhexosaminidase (keratan sulfate I, degradation product 27), EC 3.2.1.52
   2 H2O + keratan sulfate I, degradation product 27 -> H+ + keratan sulfate I, degradation product 29 + N-acetylglucosamine + sulfate  (lysosome)
   Genes: HEXB or HEXD or HEXA

48. beta-N-acetylhexosaminidase (keratan sulfate I, degradation product 24), EC 3.2.1.52
   2 H2O + keratan sulfate I, degradation product 24 -> H+ + keratan sulfate I, degradation product 26 + N-acetylglucosamine + sulfate  (lysosome)
   Genes: HEXB or HEXD or HEXA

49. beta-N-acetylhexosaminidase (keratan sulfate I, degradation product 21), EC 3.2.1.52
   2 H2O + keratan sulfate I, degradation product 21 -> H+ + keratan sulfate I, degradation product 23 + N-acetylglucosamine + sulfate  (lysosome)
   Genes: HEXB or HEXD or HEXA

50. beta-N-acetylhexosaminidase (keratan sulfate I, degradation product 18), EC 3.2.1.52
   2 H2O + keratan sulfate I, degradation product 18 -> H+ + keratan sulfate I, degradation product 20 + N-acetylglucosamine + sulfate  (lysosome)
   Genes: HEXB or HEXD or HEXA

51. beta-N-acetylhexosaminidase (keratan sulfate I, degradation product 15), EC 3.2.1.52
   2 H2O + keratan sulfate I, degradation product 15 -> H+ + keratan sulfate I, degradation product 17 + N-acetylglucosamine + sulfate  (lysosome)
   Genes: HEXB or HEXD or HEXA

52. beta-N-acetylhexosaminidase (keratan sulfate I, degradation product 12), EC 3.2.1.52
   2 H2O + keratan sulfate I, degradation product 12 -> H+ + keratan sulfate I, degradation product 14 + N-acetylglucosamine + sulfate  (lysosome)
   Genes: HEXB or HEXD or HEXA

53. beta-N-acetylhexosaminidase (keratan sulfate I, degradation product 9), EC 3.2.1.52
   2 H2O + keratan sulfate I, degradation product 9 -> H+ + keratan sulfate I, degradation product 11 + N-acetylglucosamine + sulfate  (lysosome)
   Genes: HEXB or HEXD or HEXA

54. beta-N-acetylhexosaminidase (keratan sulfate I, degradation product 6), EC 3.2.1.52
   3 H2O + keratan sulfate I, degradation product 6 -> H+ + keratan sulfate I, degradation product 8 + 2 N-acetylglucosamine + sulfate  (lysosome)
   Genes: HEXB or HEXD or HEXA

55. N-acetylgalactosamine-6-sulfatase (keratan sulfate II (core 2-linked)), EC 3.1.6.4, 3.2.1.18, 3.2.1.23, 3.4.16.5
   H2O + keratan sulfate II (core 2-linked) -> keratan sulfate II (core 2-linked), degradation product 1 + N-acetylneuraminate  (lysosome)
   Genes: CTSA and GALNS and GLB1 and NEU1

56. N-acetylgalactosamine-6-sulfatase, EC 3.1.6.4, 3.2.1.18, 3.2.1.23, 3.4.16.5
   H2O + keratan sulfate II (core 2-linked), degradation product 1 -> H+ + keratan sulfate II (core 2-linked), degradation product 2 + sulfate  (lysosome)
   Genes: CTSA and GALNS and GLB1 and NEU1

57. N-acetylgalactosamine-6-sulfatase, EC 3.1.6.4, 3.2.1.18, 3.2.1.23, 3.4.16.5
   2 H2O + keratan sulfate II (core 2-linked), degradation product 2 -> 2 galactose + keratan sulfate II (core 2-linked), degradation product 3  (lysosome)
   Genes: CTSA and GALNS and GLB1 and NEU1

58. glucosamine (N-acetyl)-6-sulfatase, EC 3.1.6.14
   H2O + keratan sulfate II (core 2-linked), degradation product 3 -> H+ + keratan sulfate II (core 2-linked), degradation product 4 + sulfate  (lysosome)
   Genes: GNS

59. beta-N-acetylhexosaminidase (keratan sulfate II), EC 3.2.1.52
   H2O + keratan sulfate II (core 2-linked), degradation product 4 -> keratan sulfate II (core 2-linked), degradation product 5 + N-acetylglucosamine  (lysosome)
   Genes: HEXB or HEXD or HEXA

60. N-acetylgalactosamine-6-sulfatase, EC 3.1.6.4, 3.2.1.18, 3.2.1.23, 3.4.16.5
   H2O + keratan sulfate II (core 2-linked), degradation product 5 -> galactose + keratan sulfate II (core 2-linked), degradation product 6  (lysosome)
   Genes: CTSA and GALNS and GLB1 and NEU1

61. beta-N-acetylhexosaminidase (keratan sulfate II), EC 3.2.1.52
   2 H2O + keratan sulfate II (core 2-linked), degradation product 6 -> H+ + keratan sulfate II (core 2-linked), degradation product 8 + N-acetylglucosamine + sulfate  (lysosome)
   Genes: HEXB or HEXD or HEXA

62. N-acetylgalactosamine-6-sulfatase, EC 3.1.6.4, 3.2.1.18, 3.2.1.23, 3.4.16.5
   H2O + keratan sulfate II (core 2-linked), degradation product 8 -> galactose + keratan sulfate II (core 2-linked), degradation product 9  (lysosome)
   Genes: CTSA and GALNS and GLB1 and NEU1

63. beta-N-acetylhexosaminidase (keratan sulfate II), EC 3.2.1.52
   H2O + keratan sulfate II (core 2-linked), degradation product 9 -> F1alpha + N-acetylglucosamine  (lysosome)
   Genes: HEXB or HEXD or HEXA

64. N-acetylgalactosamine-6-sulfatase (F1alpha), EC 3.1.6.4, 3.2.1.18, 3.2.1.23, 3.4.16.5
   F1alpha + H2O -> core 6 + galactose  (lysosome)
   Genes: CTSA and GALNS and GLB1 and NEU1

65. core 6 hydrolysis
   core 6 + H2O -> N-acetylglucosamine + Tn-antigen  (lysosome)

66. N-Acetylgalactosaminidase, Alpha-, EC 3.2.1.49
   H+ + Tn-antigen + UDP -> UDP-N-acetyl-D-galactosamine + Protein-Linked Serine Or Threonine Residue (O-Glycosylation Site)  (lysosome)
   Genes: NAGA
   Evidence: PMID 2174888, 2551294

67. alpha-N-acetylgalactosaminidase (Tn-antigen), EC 3.2.1.49
   H+ + Tn-antigen + UDP -> [protein]-L-serine + UDP-N-acetyl-D-galactosamine  (lysosome)
   Genes: NAGA

68. glucosamine (N-acetyl)-6-sulfatase, EC 3.1.6.14
   H2O + keratan sulfate II (core 2-linked), degradation product 6 -> H+ + keratan sulfate II (core 2-linked), degradation product 7 + sulfate  (lysosome)
   Genes: GNS

69. beta-N-acetylhexosaminidase (keratan sulfate II), EC 3.2.1.52
   H2O + keratan sulfate II (core 2-linked), degradation product 7 -> keratan sulfate II (core 2-linked), degradation product 8 + N-acetylglucosamine  (lysosome)
   Genes: HEXB or HEXD or HEXA

70. beta-N-acetylhexosaminidase (keratan sulfate II), EC 3.2.1.52
   2 H2O + keratan sulfate II (core 2-linked), degradation product 3 -> H+ + keratan sulfate II (core 2-linked), degradation product 5 + N-acetylglucosamine + sulfate  (lysosome)
   Genes: HEXB or HEXD or HEXA

71. N-acetylgalactosamine-6-sulfatase (keratan sulfate II (core 4-linked)), EC 3.1.6.4, 3.2.1.18, 3.2.1.23, 3.4.16.5
   H2O + keratan sulfate II (core 4-linked) -> keratan sulfate II (core 4-linked), degradation product 1 + N-acetylneuraminate  (lysosome)
   Genes: CTSA and GALNS and GLB1 and NEU1

72. N-acetylgalactosamine-6-sulfatase, EC 3.1.6.4, 3.2.1.18, 3.2.1.23, 3.4.16.5
   H2O + keratan sulfate II (core 4-linked), degradation product 1 -> H+ + keratan sulfate II (core 4-linked), degradation product 2 + sulfate  (lysosome)
   Genes: CTSA and GALNS and GLB1 and NEU1

73. N-acetylgalactosamine-6-sulfatase, EC 3.1.6.4, 3.2.1.18, 3.2.1.23, 3.4.16.5
   2 H2O + keratan sulfate II (core 4-linked), degradation product 2 -> 2 galactose + keratan sulfate II (core 4-linked), degradation product 3  (lysosome)
   Genes: CTSA and GALNS and GLB1 and NEU1

74. glucosamine (N-acetyl)-6-sulfatase, EC 3.1.6.14
   H2O + keratan sulfate II (core 4-linked), degradation product 3 -> H+ + keratan sulfate II (core 4-linked), degradation product 4 + sulfate  (lysosome)
   Genes: GNS

75. beta-N-acetylhexosaminidase (keratan sulfate II), EC 3.2.1.52
   2 H2O + keratan sulfate II (core 4-linked), degradation product 4 -> keratan sulfate II (core 2-linked), degradation product 5 + 2 N-acetylglucosamine  (lysosome)
   Genes: HEXB or HEXD or HEXA

76. beta-N-acetylhexosaminidase (keratan sulfate II), EC 3.2.1.52
   3 H2O + keratan sulfate II (core 4-linked), degradation product 3 -> H+ + keratan sulfate II (core 2-linked), degradation product 5 + 2 N-acetylglucosamine + sulfate  (lysosome)
   Genes: HEXB or HEXD or HEXA

Subsystem: Keratan sulfate degradation